Cardiolipin Biosynthesis CL(8:0/13:0/16:0/a-25:0) (SMP0227614)

Organism: Homo sapiens
Category: Metabolite Pathway / Metabolic

Summary
Cardiolipin (CL) is an important component of the inner mitochondrial membrane where it constitutes about 20% of the total lipid composition. It is essential for the optimal function of numerous enzymes that are involved in mitochondrial energy metabolism (Wikipedia). Cardiolipin biosynthesis occurs mainly in the mitochondria, but there also exists an alternative synthesis route for CDP-diacylglycerol that takes place in the endoplasmic reticulum. This second route may supplement this pathway. All membrane-localized enzymes are coloured dark green in the image. First, dihydroxyacetone phosphate (or glycerone phosphate) from glycolysis is used by the cytosolic enzyme glycerol-3-phosphate dehydrogenase [NAD(+)] to synthesize sn-glycerol 3-phosphate. Second, the mitochondrial outer membrane enzyme glycerol-3-phosphate acyltransferase esterifies an acyl-group to the sn-1 position of sn-glycerol 3-phosphate to form 1-acyl-sn-glycerol 3-phosphate (lysophosphatidic acid or LPA). Third, the enzyme 1-acyl-sn-glycerol-3-phosphate acyltransferase converts LPA into phosphatidic acid (PA or 1,2-diacyl-sn-glycerol 3-phosphate) by esterifying an acyl-group to the sn-2 position of the glycerol backbone. PA is then transferred to the inner mitochondrial membrane to continue cardiolipin synthesis. Fourth, magnesium-dependent phosphatidate cytidylyltransferase catalyzes the conversion of PA into CDP-diacylglycerol. Fifth, CDP-diacylglycerol--glycerol-3-phosphate 3-phosphatidyltransferase synthesizes phosphatidylglycerophosphate (PGP). Sixth, phosphatidylglycerophosphatase and protein-tyrosine phosphatase dephosphorylates PGP to form phosphatidylglycerol (PG). Last, cardiolipin synthase catalyzes the synthesis of cardiolipin by transferring a phosphatidyl group from a second CDP-diacylglycerol to PG. It requires a divalent metal cation cofactor.

References
PMID 16678169, PMID 21173190, PMID 22409430, PMID 18238778, PMID 24549054, PMID 7772607, PMID 14702039, PMID 17974005